AGORA2 Escherichia coli KTE221: Reactions with no subsystem
Organism: Escherichia coli KTE221
39 reactions and 18 genes.

reaction | equation | compartment | EC | gene rule | PMID
ATP synthase (four protons for one ATP), periplasmatic | ADP [cytosol] + 4 proton [periplasm] + hydrogenphosphate [cytosol] → ATP [cytosol] + Water [cytosol] + 3 proton [cytosol] | several | - | - | -
cytochrome oxidase bd (ubiquinol-8: 2 protons), periplasmatic | 2 proton [cytosol] + 0.5 O2 [cytosol] + Ubiquinol-8 [cytosol] → Water [cytosol] + 2 proton [periplasm] + Ubiquinone-8 [cytosol] | several | - | - | -
formate dehydrogenase (quinone-8: 2 protons), periplasmatic | Formate [cytosol] + 3 proton [cytosol] + Ubiquinone-8 [cytosol] → Carbon dioxide [cytosol] + 2 proton [periplasm] + Ubiquinol-8 [cytosol] | several | - | - | -
FMNH2-dependent monooxygenase | Reduced FMN + Isethionic acid + O2 → FMN + glycolaldehyde + Water + proton + Sulfite | cytosol | 1.14.14.5 | WP_000055996.1 or A17G_RS12605 | -
FMNH2-dependent monooxygenase (methanesulfonate) | Reduced FMN + methanesulfonate + O2 → formaldehyde + FMN + Water + proton + Sulfite | cytosol | 1.14.14.34, 1.14.14.5, 1.14.14. | A17G_RS12605 or WP_000055996.1 | -
FMNH2-dependent monooxygenase (ethanesulfonate) | ethanesulfonate + Reduced FMN + O2 → Acetaldehyde + FMN + Water + proton + Sulfite | cytosol | - | A17G_RS12605 or WP_000055996.1 | -
FMNH2-dependent monooxygenase (butanesulfonate) | butanesulfonate + Reduced FMN + O2 → Butanal + FMN + Water + proton + Sulfite | cytosol | 1.14.14.5 | WP_000055996.1 or A17G_RS12605 | -
FMN-dependent monooxygenase (hexanesulfonate) | Reduced FMN + hexanesulfonate + O2 → FMN + Water + proton + hexanal + Sulfite | cytosol | - | WP_000055996.1 or A17G_RS12605 | -
FMNH2-dependent monooxygenase (sulfoacetate) | Reduced FMN + O2 + sulfoacetate → FMN + glyoxylate + Water + proton + Sulfite | cytosol | - | WP_000055996.1 or A17G_RS12605 | -
Fe2 NAD oxidoreductase | 2 Fe2+ + proton + Nicotinamide adenine dinucleotide ⇌ 2 Fe3+ + Nicotinamide adenine dinucleotide - reduced | cytosol | - | A17G_RS13230 | -
bio1 | 0.0030965 10-Formyltetrahydrofolate + 0.0030965 2-Demethylmenaquinone 8 + 0.0030965 5-Methyltetrahydrofolate + 0.0030965 acyl carrier protein + 0.025011 Peptidoglycan polymer (n subunits) + 0.0030965 Adenosylcobalamin + 0.42793 L-alanine + 0.0030965 S-Adenosyl-L-methionine + 0.2467 L-arginine + 0.20083 L-asparagine + 0.20083 L-aspartate + 40.1102 ATP + 0.0030965 calcium(2+) + 0.0030965 Chloride + 0.010648 cardiolipin (tetraoctadecanoyl, n-C18:0) + 0.010648 cardiolipin (14-methyl-hexadecanoyl, anteiso-C17) + 0.010648 cardiolipin (15-methyl-hexadecanoyl, iso-C17) + 0.0030965 Coenzyme A + 0.0030965 Co2+ + 0.025011 core oligosaccharide lipid A + 0.084104 CTP + 0.0030965 Cu2+ + 0.076147 L-cysteine + 0.0157 dATP + 0.016341 dCTP + 0.016341 dGTP + DNA replication + 0.02504 dTDP-L-rhamnose + 0.0157 dTTP + 0.0030965 Flavin adenine dinucleotide oxidized + 0.0030965 Fe2+ + 0.0030965 Fe3+ + 0.21909 L-glutamine + 0.21909 L-glutamate + 0.50987 Glycine + 0.0030965 Reduced glutathione + 0.13541 GTP + 35.5403 Water + 0.079264 L-histidine + 0.2418 L-isoleucine + 0.0030965 potassium + 0.02504 KDO(2)-lipid IV(A) with laurate + 0.37539 L-leucine + 0.28544 L-lysine + 0.1278 L-methionine + 0.0030965 magnesium + 0.0030965 Mn2+ + 0.0030965 Menaquinone 8 + 0.0030965 Nicotinamide adenine dinucleotide + 0.0030965 Nicotinamide adenine dinucleotide phosphate + 0.010648 phosphatidylethanolamine (dioctadecanoyl, n-C18:0) + 0.010648 Phosphatidylethanolamine (14-methyl-hexadecanoyl, anteiso-C17) + 0.010648 Phosphatidylethanolamine (15-methyl-hexadecanoyl, iso-C17) + 0.010648 Phosphatidylglycerol (dioctadecanoyl, n-C18:0) + 0.010648 Phosphatidylglycerol (14-methyl-hexadecanoyl, anteiso-C17) + 0.010648 Phosphatidylglycerol (15-methyl-hexadecanoyl, iso-C17) + 0.15452 L-phenylalanine + 0.0030965 Protoheme + 0.18435 L-proline + Protein biosynthesis + 0.0030965 Putrescine + 0.0030965 Pyridoxal 5-phosphate + 0.0030965 Ubiquinone-8 + 0.0030965 Riboflavin + RNA transcription + 0.17946 L-serine + 0.0030965 Siroheme + 0.0030965 sulfate + 0.0030965 Spermidine + 0.0030965 5,6,7,8-Tetrahydrofolate + 0.0030965 Thiamine diphosphate + 0.21107 L-threonine + 0.047202 L-tryptophan + 0.12068 L-tyrosine + 0.025011 Undecaprenyl diphosphate + 0.090832 UTP + 0.35223 L-valine + 0.0030965 Zinc → 0.025011 Peptidoglycan polymer (n-1 subunits) + 40 ADP + 0.0030965 apoprotein + Produced biomass + 0.0030965 Cobinamide + 0.0030965 5,6-Dimethylbenzimidazole + 40 proton + 39.9969 hydrogenphosphate + 0.4846 Diphosphate | cytosol | - | - | -
flavin reductase (NAD) | proton + Nicotinamide adenine dinucleotide - reduced + Riboflavin → Nicotinamide adenine dinucleotide + Reduced riboflavin | cytosol | 1.5.1.36, 1.5.1.41 | A17G_RS14755 | -
frdo | Reduced ferredoxin + Nicotinamide adenine dinucleotide phosphate → Oxidized ferredoxin + proton + Nicotinamide adenine dinucleotide phosphate - reduced | cytosol | 1.18.1.2 | WP_000796320.1 or A17G_RS18630 or WP_001286998.1 | -
hydrogen:ferredoxin oxidoreductase | Reduced ferredoxin → Oxidized ferredoxin + Hydrogen | cytosol | 1.12.7.2 | - | -
hydrogenase (ubiquinone-8: 2 protons), periplasmatic | Hydrogen [cytosol] + 2 proton [cytosol] + Ubiquinone-8 [cytosol] → 2 proton [periplasm] + Ubiquinol-8 [cytosol] | several | - | - | -
Hydrogenase (menaquinone8: 2 protons), periplasmatic | Hydrogen [cytosol] + 2 proton [cytosol] + Menaquinone 8 [cytosol] → 2 proton [periplasm] + Menaquinol 8 [cytosol] | several | - | - | -
Cytochrome oxidase, proton pump (Menaquinol), periplasmatic | 4 proton [cytosol] + Menaquinol 8 [cytosol] + 0.5 O2 [cytosol] → Water [cytosol] + 4 proton [periplasm] + Menaquinone 8 [cytosol] | several | - | - | -
NADH dehydrogenase (menaquinone-8 & 0 protons) | proton + Menaquinone 8 + Nicotinamide adenine dinucleotide - reduced → Menaquinol 8 + Nicotinamide adenine dinucleotide | cytosol | 1.6.5.3 | A17G_RS11710 or WP_000211045.1 | -
cytochrome oxidase bd (menaquinol-8: 2 protons), periplasmatic | 2 proton [cytosol] + Menaquinol 8 [cytosol] + 0.5 O2 [cytosol] → Water [cytosol] + 2 proton [periplasm] + Menaquinone 8 [cytosol] | several | - | - | -
Dimethyl sulfoxide reductase (Menaquinol 8) | Dimethyl sulfoxide + Menaquinol 8 → Dimethyl sulfide + Water + Menaquinone 8 | cytosol | 1.8.5.3 | A17G_RS12810 and A17G_RS12800 and A17G_RS12805 | -
Dimethyl sulfoxide reductase (Menaquinol), periplasmatic | Dimethyl sulfoxide [periplasm] + Menaquinol 8 [cytosol] → Dimethyl sulfide [periplasm] + Water [periplasm] + Menaquinone 8 [cytosol] | several | - | - | -
Ammonia-forming cytochrome c nitrite reductase, periplasmic (Menaquinol), periplasmatic | 2 proton [periplasm] + 3 Menaquinol 8 [cytosol] + Nitrite [periplasm] → 2 Water [periplasm] + 3 Menaquinone 8 [cytosol] + Ammonium [periplasm] | several | - | - | -
Nitrate reductase (Menaquinol-8), periplasmatic | 2 proton [cytosol] + Menaquinol 8 [cytosol] + Nitrate [cytosol] → Water [cytosol] + 2 proton [periplasm] + Menaquinone 8 [cytosol] + Nitrite [cytosol] | several | - | - | -
Cytochrome c nitrite reductase | 6 Ferricytochrome c + 2 Water + Ammonium ⇌ 6 Ferrocytochrome C + 8 proton + Nitrite | cytosol | 1.7.2.2 | A17G_RS17845 | -
Respiratory nitrate reductase, periplasmic (Menaquinol), periplasmatic | Menaquinol 8 [cytosol] + Nitrate [periplasm] → Water [periplasm] + Menaquinone 8 [cytosol] + Nitrite [periplasm] | several | - | - | -
Ammonia-forming cytochrome c nitrite reductase, periplasmic (Ubiquinol), periplasmatic | 2 proton [periplasm] + Nitrite [periplasm] + 3 Ubiquinol-8 [cytosol] → 2 Water [periplasm] + Ammonium [periplasm] + 3 Ubiquinone-8 [cytosol] | several | - | - | -
Trimethylamine N-oxide reductase (menaquinol 8) | proton + Menaquinol 8 + Trimethylamine N-oxide → Water + Menaquinone 8 + trimethylamine | cytosol | 1.6.6.9 | A17G_RS12810 and A17G_RS12805 and A17G_RS12800 | -
Trimethylamine N-oxide reductase menaquinol 8 (extracellular) irreversible, periplasmatic | proton [periplasm] + Menaquinol 8 [cytosol] + Trimethylamine N-oxide [periplasm] → Water [periplasm] + Menaquinone 8 [cytosol] + trimethylamine [periplasm] | several | - | - | -
Trimethylamine N-oxide reductase demethylmenaquinol 8 (extracellular), periplasmatic | 2-Demethylmenaquinol 8 [cytosol] + proton [periplasm] + Trimethylamine N-oxide [periplasm] ⇌ 2-Demethylmenaquinone 8 [cytosol] + Water [periplasm] + trimethylamine [periplasm] | several | - | - | -
Hydrogenase (Demethylmenaquinone-8: 2 protons) | 2-Demethylmenaquinone 8 + Hydrogen → 2-Demethylmenaquinol 8 | cytosol | 1.12.99.6 | (A17G_RS01345 or A17G_RS12415) and (A17G_RS12420 or A17G_RS01330) | -
Dimethyl sulfoxide reductase (Demethylmenaquinol 8) | 2-Demethylmenaquinol 8 + Dimethyl sulfoxide → 2-Demethylmenaquinone 8 + Dimethyl sulfide + Water | cytosol | 1.8.5.3 | A17G_RS12810 and A17G_RS12805 and A17G_RS12800 | -
NADH dehydrogenase (demethylmenaquinone-8 & 0 protons) | 2-Demethylmenaquinone 8 + proton + Nicotinamide adenine dinucleotide - reduced → 2-Demethylmenaquinol 8 + Nicotinamide adenine dinucleotide | cytosol | 1.6.5.3 | A17G_RS11710 or WP_000211045.1 | -
Dimethyl sulfoxide reductase (2-demethylmenaquinone), periplasmatic | 2-Demethylmenaquinol 8 [cytosol] + Dimethyl sulfoxide [periplasm] → 2-Demethylmenaquinone 8 [cytosol] + Dimethyl sulfide [periplasm] + Water [periplasm] | several | - | - | -
Trimethylamine N-oxide reductase (demethylmenaquinol 8) | 2-Demethylmenaquinol 8 + proton + Trimethylamine N-oxide → 2-Demethylmenaquinone 8 + Water + trimethylamine | cytosol | 1.6.6.9 | A17G_RS12805 and A17G_RS12800 and A17G_RS12810 | -
NADH dehydrogenase (ubiquinone-8 ) | proton + Nicotinamide adenine dinucleotide - reduced + Ubiquinone-8 → Nicotinamide adenine dinucleotide + Ubiquinol-8 | cytosol | 1.6.5.3 | A17G_RS11710 or WP_000211045.1 | -
NADH dehydrogenase (ubiquinone-8 & 3.5 protons), periplasmatic | 4.5 proton [cytosol] + Nicotinamide adenine dinucleotide - reduced [cytosol] + Ubiquinone-8 [cytosol] → 3.5 proton [periplasm] + Nicotinamide adenine dinucleotide [cytosol] + Ubiquinol-8 [cytosol] | several | - | - | -
Nitrate reductase (Ubiquinol-8), periplasmatic | 2 proton [cytosol] + Nitrate [cytosol] + Ubiquinol-8 [cytosol] → Water [cytosol] + 2 proton [periplasm] + Nitrite [cytosol] + Ubiquinone-8 [cytosol] | several | - | - | -
Respiratory nitrate reductase, periplasmic (Ubiquinol), periplasmatic | Nitrate [periplasm] + Ubiquinol-8 [cytosol] → Water [periplasm] + Nitrite [periplasm] + Ubiquinone-8 [cytosol] | several | - | - | -
sn-glycerol 3-phosphate:quinone oxidoreductase | Glycerol 3-phosphate + Chinone ⇌ Dihydroxyacetone phosphate + Hydroquinone | cytosol | - | WP_000448153.1 | -